One subsystem of GCA_001729785.1 (dienerlab/2026_strain_course), a genome-scale metabolic model of an organism or community that the file does not name: 7 reactions and 6 genes.

- Fumarate + Menaquinol 8 → Succinate + Menaquinone 8 in the cytosol. fumarate reductase (EC 1.3.5.1), encoded by (CP017183_1_1236 or CP017183_1_3208 or CP017183_1_382 or CP017183_1_383) and CP017183_1_380 and CP017183_1_381.
- Succinate + Ubiquinone-8 → Fumarate + Ubiquinol-8 in the cytosol. fumarate reductase complex (i.e. FRD, involved in anaerobic respiration, repressed in aerobic respiration) (EC 1.3.5.1), encoded by (CP017183_1_1236 or CP017183_1_3208 or CP017183_1_382 or CP017183_1_383) and CP017183_1_380 and CP017183_1_381.
- Fumarate + 2-Demethylmenaquinol 8 → Succinate + 2-Demethylmenaquinone 8 in the cytosol. fumarate reductase (EC 1.3.5.1), encoded by (CP017183_1_1236 or CP017183_1_3208 or CP017183_1_382 or CP017183_1_383) and CP017183_1_380 and CP017183_1_381.
- Succinate + Ubiquinone-6 → Fumarate + Ubiquinol-6 in the cytosol. Succinic dehydrogenase (EC 1.3.5.1), encoded by (CP017183_1_1236 or CP017183_1_3208 or CP017183_1_382 or CP017183_1_383) and CP017183_1_380 and CP017183_1_381.
- Fumarate + Menaquinol6 → Succinate + Menaquinone6 in the cytosol. fumarate reductase (EC 1.3.5.1), encoded by (CP017183_1_1236 or CP017183_1_3208 or CP017183_1_382 or CP017183_1_383) and CP017183_1_380 and CP017183_1_381.
- Fumarate [cytosol] + mql7 [extracellular space] ⇌ Succinate [cytosol] + Menaquinone 7 [extracellular space]. succinate dehydrogenase (menaquinol 7:0 proton) (EC 1.3.5.1), encoded by (CP017183_1_1236 or CP017183_1_3208 or CP017183_1_382 or CP017183_1_383) and CP017183_1_380 and CP017183_1_381.
- Fumarate [cytosol] + methymenaquinol 7 [extracellular space] → Succinate [cytosol] + methylmenaquinone 7 [extracellular space]. succinate dehydrogenase (methylmenaquinol 7: 0proton) (EC 1.3.5.1), encoded by (CP017183_1_1236 or CP017183_1_3208 or CP017183_1_382 or CP017183_1_383) and CP017183_1_380 and CP017183_1_381.

Subsystem: succinate to plastoquinol oxidase